504_or_mb1_mdr_rdr_dp_mb2_lib_bz_fix (JorgeAEP/JorgeEspejel_MasterThesis): Transport, solvent extrusion
Organism: an organism or community that the file does not name
17 reactions and 12 genes.
The model file names no subsystems; reactions are grouped by the subsystem or pathway that their identifiers have in BiGG, VMH, KEGG or MetaCyc, so a group may be only a fragment of its pathway.

- Ampicillin [cytosol] + H+ [periplasm] -> Ampicillin [extracellular space] + H+ [cytosol]. Ampicilin  transport out via proton antiport TtgABC system  cytoplasmexternal, encoded by (BJFLDI_00796 and BJFLDI_00797 and BJFLDI_00798) or (BJFLDI_02363 and BJFLDI_02364 and BJFLDI_02365).
- Ampicillin [periplasm] + H+ [periplasm] -> Ampicillin [extracellular space] + H+ [cytosol]. Ampicilin  transport out via proton antiport TtgABC system  periplasmexternal, encoded by (BJFLDI_00796 and BJFLDI_00797 and BJFLDI_00798) or (BJFLDI_02363 and BJFLDI_02364 and BJFLDI_02365).
- Chloramphenicol [cytosol] + H+ [periplasm] -> Chloramphenicol [extracellular space] + H+ [cytosol]. Chloramphenicol extrusion, encoded by (BJFLDI_00796 and BJFLDI_00797 and BJFLDI_00798) or (BJFLDI_02363 and BJFLDI_02364 and BJFLDI_02365).
- Formaldehyde [cytosol] + H+ [periplasm] -> Formaldehyde [extracellular space] + H+ [cytosol]. Formaldehyde extrusion pump, encoded by BJFLDI_03617 and BJFLDI_05020 and BJFLDI_05021.
- Formaldehyde [cytosol] + H+ [periplasm] -> Formaldehyde [periplasm] + H+ [cytosol]. Formaldehyde extrusion  pp, encoded by BJFLDI_00246.
- H+ [periplasm] + Indole 3 acetate [cytosol] -> H+ [cytosol] + Indole 3 acetate [periplasm]. Indole 3 acetic acid export  periplasm, encoded by BJFLDI_01907.
- H+ [periplasm] + Indole [cytosol] -> H+ [cytosol] + Indole [extracellular space]. Indole transport out via proton antiport  cytosolexternal, encoded by (BJFLDI_00796 and BJFLDI_00797 and BJFLDI_00798) or (BJFLDI_02363 and BJFLDI_02364 and BJFLDI_02365).
- H+ [periplasm] + Indole [periplasm] -> H+ [cytosol] + Indole [extracellular space]. Indole transport out via proton antiport  periplasmexternal, encoded by (BJFLDI_00796 and BJFLDI_00797 and BJFLDI_00798) or (BJFLDI_02363 and BJFLDI_02364 and BJFLDI_02365).
- H+ [periplasm] + M-Xylene [cytosol] -> H+ [cytosol] + M-Xylene [extracellular space]. M xylene  transport out via proton antiport  cytosolexternal, encoded by (BJFLDI_00796 and BJFLDI_00797 and BJFLDI_00798) or (BJFLDI_02363 and BJFLDI_02364 and BJFLDI_02365).
- H+ [periplasm] + M-Xylene [periplasm] -> H+ [cytosol] + M-Xylene [extracellular space]. M xylene transport out via proton antiport  periplasmexternal, encoded by (BJFLDI_00796 and BJFLDI_00797 and BJFLDI_00798) or (BJFLDI_02363 and BJFLDI_02364 and BJFLDI_02365).
- H+ [periplasm] + P-methyltoluene [cytosol] -> H+ [cytosol] + P-methyltoluene [extracellular space]. P xylene  transport out via proton antiport  cytosolexternal, encoded by (BJFLDI_00796 and BJFLDI_00797 and BJFLDI_00798) or (BJFLDI_02363 and BJFLDI_02364 and BJFLDI_02365).
- H+ [periplasm] + P-methyltoluene [periplasm] -> H+ [cytosol] + P-methyltoluene [extracellular space]. P xylene transport out via proton antiport  periplasmexternal, encoded by (BJFLDI_00796 and BJFLDI_00797 and BJFLDI_00798) or (BJFLDI_02363 and BJFLDI_02364 and BJFLDI_02365).
- H+ [periplasm] + Toluene [cytosol] -> H+ [cytosol] + Toluene [extracellular space]. Toluene  transport out via proton antiport  cytosolexternal, encoded by (BJFLDI_00796 and BJFLDI_00797 and BJFLDI_00798) or (BJFLDI_02363 and BJFLDI_02364 and BJFLDI_02365).
- H+ [periplasm] + Toluene [cytosol] -> H+ [cytosol] + Toluene [periplasm]. Toluene  transport out via proton antiport  cytosolperiplasm, encoded by BJFLDI_00096.
- H+ [periplasm] + Toluene [periplasm] -> H+ [cytosol] + Toluene [extracellular space]. Toluene transport out via proton antiport  periplasmexternal, encoded by (BJFLDI_00796 and BJFLDI_00797 and BJFLDI_00798) or (BJFLDI_02363 and BJFLDI_02364 and BJFLDI_02365).
- H+ [periplasm] + Tetracycline [cytosol] -> H+ [cytosol] + Tetracycline [extracellular space]. Tetracycline transport via TtgABC  system, encoded by (BJFLDI_00796 and BJFLDI_00797 and BJFLDI_00798) or (BJFLDI_02363 and BJFLDI_02364 and BJFLDI_02365).
- H+ [periplasm] + Tetracycline [cytosol] -> H+ [cytosol] + Tetracycline [periplasm]. Tetracycline Efflux  MSF, encoded by BJFLDI_00096.

Genes: BJFLDI_00796, BJFLDI_00797, BJFLDI_00798, BJFLDI_02363, BJFLDI_02364, BJFLDI_02365, BJFLDI_03617, BJFLDI_05020, BJFLDI_05021, BJFLDI_00246, BJFLDI_01907, BJFLDI_00096